Arginine and proline metabolism in an organism or community that the file does not name
Subsystem of acaldus (SophiaSantos/DesignOptimizationMicrobialCommunities), a genome-scale metabolic model of an organism or community that the file does not name. It holds 12 reactions.
The model file names no subsystems; reactions are grouped by the subsystem or pathway that their identifiers have in BiGG, VMH, KEGG or MetaCyc, so a group may be only a fragment of its pathway.

- NADPH + (S)-1-Pyrroline-5-carboxylate + H+ => NADP+ + L-Proline in the cytoplasmic. (S)-1-Pyrroline-5-carboxylate + NADPH + H+ => L-Proline + NADP+, no gene assigned.
- (S)-1-Pyrroline-5-carboxylate + NADH + H+ => NAD+ + L-Proline in the cytoplasmic. (S)-1-Pyrroline-5-carboxylate + NADH + H+ => L-Proline + NAD+, no gene assigned.
- N-Acetyl-L-glutamate 5-semialdehyde + L-Glutamate <=> N-Acetylornithine + 2-Oxoglutarate in the cytoplasmic. N-Acetyl-L-glutamate 5-semialdehyde + L-Glutamate <=> N-Acetylornithine + 2-Oxoglutarate, no gene assigned.
- N-Acetylornithine + L-Glutamate => N-Acetyl-L-glutamate + L-Ornithine in the cytoplasmic. N-Acetylornithine + L-Glutamate => L-Ornithine + N-Acetyl-L-glutamate, no gene assigned.
- N-Acetyl-L-glutamate + ATP <=> ADP + N-Acetyl-L-glutamate 5-phosphate in the cytoplasmic. ATP + N-Acetyl-L-glutamate <=> ADP + N-Acetyl-L-glutamate 5-phosphate, no gene assigned.
- NADPH + N-Acetyl-L-glutamate 5-phosphate + H+ <=> NADP+ + N-Acetyl-L-glutamate 5-semialdehyde + Orthophosphate in the cytoplasmic. N-Acetyl-L-glutamate 5-phosphate + NADPH + H+ <=> N-Acetyl-L-glutamate 5-semialdehyde + Orthophosphate + NADP+, no gene assigned.
- L-Glutamate + Acetyl-CoA <=> N-Acetyl-L-glutamate + CoA in the cytoplasmic. Acetyl-CoA + L-Glutamate <=> CoA + N-Acetyl-L-glutamate, no gene assigned.
- L-Ornithine + Carbamoyl phosphate <=> L-Citrulline + Orthophosphate in the cytoplasmic. Carbamoyl phosphate + L-Ornithine <=> Orthophosphate + L-Citrulline, no gene assigned.
- NADPH + L-Glutamyl 5-phosphate + H+ => L-Glutamate 5-semialdehyde + NADP+ + Orthophosphate in the cytoplasmic. L-Glutamyl 5-phosphate + NADPH + H+ => L-Glutamate 5-semialdehyde + Orthophosphate + NADP+, no gene assigned.
- L-Glutamate 5-semialdehyde <=> (S)-1-Pyrroline-5-carboxylate + H2O in the cytoplasmic. L-Glutamate 5-semialdehyde <=> (S)-1-Pyrroline-5-carboxylate + H2O, no gene assigned.
- L-Glutamate 5-semialdehyde + NAD+ + H2O <=> NADH + L-Glutamate + H+ in the cytoplasmic. L-Glutamate 5-semialdehyde + NAD+ + H2O <=> L-Glutamate + NADH + H+, no gene assigned.
- ATP + L-Glutamate => ADP + L-Glutamyl 5-phosphate in the cytoplasmic. ATP + L-Glutamate => ADP + L-Glutamyl 5-phosphate, no gene assigned.